Glycerophospholipid metabolism in Helicobacter pylori SouthAfrica20
Subsystem of 1352356.3 (emmamglass/PATHGENN), a genome-scale metabolic model of Helicobacter pylori SouthAfrica20. It holds 15 reactions and 10 genes.
The model file names no subsystems; reactions are grouped by the subsystem or pathway that their identifiers have in BiGG, VMH, KEGG or MetaCyc, so a group may be only a fragment of its pathway.
The model names genes by KEGG entries, such as hpys:HPSA20_1022. These are probably homologs, not this organism's own genes.

1. 1.1.1.8-RXN, EC 1.1.1.94
   NAD + Glycerol-3-phosphate <-> NADH + Glycerone-phosphate + H+  (cytosol)
   Genes: hpys:HPSA20_1022

2. Glycerol-3-Phosphate Dehydrogenase (Nad(P)+)-(Nadp), EC 1.1.1.94
   NADP + Glycerol-3-phosphate <-> NADPH + H+ + Glycerone-phosphate  (cytosol)
   Genes: hpys:HPSA20_1022

3. Phsophatidyl-L-serine carboxy-lyase, EC 4.1.1.65
   H+ + ps_BS <-> Phosphatidylethanolamine + CO2  (cytosol)
   Genes: lbj:LBJ_1632 or hpys:HPSA20_1663

4. Phosphatidylethanolamine 2-acylhydrolase, EC 3.1.1.4
   H2O + Phosphatidylethanolamine <-> L-2-Lysophosphatidylethanolamine + Carboxylic acid + H+  (cytosol)
   Genes: hpys:HPSA20_0532

5. Phosphatidylserine 1-acylhydrolase, EC 3.1.1.32
   H2O + ps_BS <-> 2-Acyl-sn-glycero-3-phosphoserine + Carboxylic acid + H+  (cytosol)
   Genes: hpys:HPSA20_0532

6. Phosphatidylethanolamine 1-acylhydrolase, EC 3.1.1.32
   H2O + Phosphatidylethanolamine <-> L-1-Lysophosphatidylethanolamine + Carboxylic acid + H+  (cytosol)
   Genes: hpys:HPSA20_0532

7. Phosphatidylethanolamine phosphatidohydrolase, EC 3.1.4.4
   H2O + Phosphatidylethanolamine <-> H+ + Aminoethanol + 1,2-diacyl-sn-glycerol 3-phosphate  (cytosol)
   Genes: hmr:Hipma_0927

8. CTP:phosphatidate cytidyltransferase, EC 2.7.7.41
   1,2-diacyl-sn-glycerol 3-phosphate + CTP <-> PPi + CDP-diacylglycerol  (cytosol)
   Genes: hpys:HPSA20_0237

9. CDPdiacylglycerol:sn-glycerol-3-phosphate 3-phosphatidyltransferase, EC 2.7.8.5
   Glycerol-3-phosphate + CDP-diacylglycerol <-> Phosphatidylglycerophosphate + CMP + H+  (cytosol)
   Genes: hes:HPSA_02170

10. Phosphatidylglycerophosphate phosphohydrolase, EC 3.1.3.27
   H2O + Phosphatidylglycerophosphate <-> Phosphatidylglycerol + Phosphate  (cytosol)
   Genes: hpys:HPSA20_0776

11. cardiolipin synthase, EC 2.7.8.-
   2 Phosphatidylglycerol <-> Glycerol + Cardiolipin  (cytosol)
   Genes: acit:HPK19_19135

12. CDPdiacylglycerol phosphatidylhydrolase, EC 3.6.1.26
   H2O + CDP-diacylglycerol <-> CMP + 2 H+ + 1,2-diacyl-sn-glycerol 3-phosphate  (cytosol)
   Genes: hpys:HPSA20_0920

13. Phosphatidylcholine phosphatidohydrolase, EC 3.1.4.4
   H2O + Lecithin <-> Choline + H+ + 1,2-diacyl-sn-glycerol 3-phosphate  (cytosol)
   Genes: hmr:Hipma_0927

14. Phosphatidylcholine 2-acylhydrolase, EC 3.1.1.4
   Lecithin + H2O <-> 2-Lysolecithin + Fatty acid + H+  (cytosol)
   Genes: hpys:HPSA20_0532

15. Phosphatidylcholine 1-acylhydrolase, EC 3.1.1.32
   H2O + Lecithin <-> 3-Lysolecithin + H+ + Fatty acid  (cytosol)
   Genes: hpys:HPSA20_0532

Genes: hpys:HPSA20_1022, hes:HPSA_02170, lbj:LBJ_1632, hpys:HPSA20_1663, hpys:HPSA20_0237, hpys:HPSA20_0532, hpys:HPSA20_0776, acit:HPK19_19135, hmr:Hipma_0927, hpys:HPSA20_0920